Glycerolipid metabolism in an organism or community that the file does not name
Subsystem of HOT1A3_ProkkaAnnotation_gapfill_model_SEED_model (wosnat/HOT1A3-model), a genome-scale metabolic model of an organism or community that the file does not name. It holds 6 reactions and 9 genes.
The model file names no subsystems; reactions are grouped by the subsystem or pathway that their identifiers have in BiGG, VMH, KEGG or MetaCyc, so a group may be only a fragment of its pathway.

1. glycerol NAD plus 2 oxidoreductase, EC 1.1.1.6
   NAD + Glycerol <-> NADH + H+ + Glycerone  (cytosol_0)
   Genes: ACZ81_RS03210

2. ATP:glycerol 3-phosphotransferase, EC 2.7.1.30
   ATP + Glycerol -> ADP + H+ + Glycerol-3-phosphate  (cytosol_0)
   Genes: ACZ81_RS01015

3. acyl-CoA:sn-glycerol-3-phosphate 1-O-acyltransferase, EC 2.3.1.15
   H+ + Glycerol-3-phosphate + Acyl-CoA -> CoA + 1-Acyl-sn-glycerol 3-phosphate  (cytosol_0)
   Genes: ACZ81_RS03290 or ACZ81_RS19590

4. Glycerol:NAD+ oxidoreductase, EC 1.1.1.-, 1.1.1.1, 1.1.1.21
   NAD + Glycerol <-> NADH + H+ + D-Glyceraldehyde  (cytosol_0)
   Genes: ACZ81_RS15785 or ACZ81_RS02770 or ACZ81_RS11285

5. Glycerol:NADP+ oxidoreductase, EC 1.1.1.2, 1.1.1.21, 1.1.1.372
   NADP + Glycerol <-> NADPH + H+ + D-Glyceraldehyde  (cytosol_0)
   Genes: ACZ81_RS07295

6. Digalactosyl-diacylglycerol galactohydrolase, EC 3.2.1.22
   H2O + DGDG <-> Galactose + MGDG  (cytosol_0)
   Genes: ACZ81_RS01000

Genes: ACZ81_RS03210, ACZ81_RS01015, ACZ81_RS15785, ACZ81_RS02770, ACZ81_RS11285, ACZ81_RS07295, ACZ81_RS03290, ACZ81_RS19590, ACZ81_RS01000